Biosynthesis of cofactors - Pampinifervens florentissimum
KEGG pathway pflo01240
Organism: Pampinifervens florentissimum (Prokaryotes > Bacteria > Aquificota > Pampinifervens)
Derived from the reference map by orthology, which does not show that the pathway is active here.
Only part of this genome's gene assignments is listed here.
Class: Pathway map

[Biotin biosynthesis, pimeloyl-ACP/CoA => biotin (module M00123, complete in this genome)]
Step 1: Pimeloyl-[acyl-carrier protein] => 8-Amino-7-oxononanoate. Pimeloyl-[acyl-carrier protein] + L-Alanine <=> 8-Amino-7-oxononanoate + Acyl-carrier protein + CO2 (R10124, EC 2.3.1.47). Catalysed by 8-amino-7-oxononanoate synthase: bioF (G3M65_05475).
Step 2: New starting compound: Pimeloyl-CoA => 8-Amino-7-oxononanoate. Pimeloyl-CoA + L-Alanine <=> 8-Amino-7-oxononanoate + CoA + CO2 (R03210, EC 2.3.1.47). Catalysed by 8-amino-7-oxononanoate synthase: bioF.
Step 3: 8-Amino-7-oxononanoate => 7,8-Diaminononanoate. S-Adenosyl-L-methionine + 8-Amino-7-oxononanoate <=> S-Adenosyl-4-methylthio-2-oxobutanoate + 7,8-Diaminononanoate (R03231, EC 2.6.1.62). Catalysed by adenosylmethionine---8-amino-7-oxononanoate aminotransferase: bioA (G3M65_02595).
Step 4: 7,8-Diaminononanoate => Dethiobiotin. ATP + 7,8-Diaminononanoate + CO2 <=> ADP + Orthophosphate + Dethiobiotin (R03182, EC 6.3.3.3). Catalysed by dethiobiotin synthetase: bioD (G3M65_03115).
Step 5: Dethiobiotin => Biotin. Dethiobiotin + Sulfur donor + 2 S-Adenosyl-L-methionine + 2 e- + 2 H+ <=> Biotin + 2 L-Methionine + 2 5'-Deoxyadenosine (R01078, EC 2.8.1.6). Catalysed by biotin synthase: bioB (G3M65_06980).

[Heme biosynthesis, plants and bacteria, glutamate => heme (module M00121, partly present)]
Step 1: L-Glutamate => L-Glutamyl-tRNA(Glu). Reaction R05578.
Step 2: L-Glutamyl-tRNA(Glu) => (S)-4-Amino-5-oxopentanoate. Reaction R04109.
Step 3: (S)-4-Amino-5-oxopentanoate => 5-Aminolevulinate. Reaction R02272.
Step 4: 5-Aminolevulinate => Porphobilinogen. 2 5-Aminolevulinate <=> Porphobilinogen + 2 H2O (R00036, EC 4.2.1.24). Catalysed by porphobilinogen synthase: hemB (G3M65_05375).
Step 5: Porphobilinogen => Hydroxymethylbilane. 4 Porphobilinogen + H2O <=> Hydroxymethylbilane + 4 Ammonia (R00084, EC 2.5.1.61). Catalysed by hydroxymethylbilane synthase: hemC (G3M65_05390).
Step 6: Hydroxymethylbilane => Uroporphyrinogen III. Reaction R03165.
Step 7: Uroporphyrinogen III => Coproporphyrinogen III. Uroporphyrinogen III <=> Coproporphyrinogen III + 4 CO2 (R03197, EC 4.1.1.37). Catalysed by uroporphyrinogen decarboxylase: hemE (G3M65_05190).
Step 8: Coproporphyrinogen III => Protoporphyrinogen IX. Coproporphyrinogen III + 2 S-Adenosyl-L-methionine <=> Protoporphyrinogen IX + 2 CO2 + 2 L-Methionine + 2 5'-Deoxyadenosine (R06895, EC 1.3.98.3). Catalysed by oxygen-independent coproporphyrinogen III oxidase: hemN (G3M65_09435).
Step 9: Protoporphyrinogen IX => Protoporphyrin. Protoporphyrinogen IX + 3 Oxygen <=> Protoporphyrin + 3 Hydrogen peroxide (R03222, EC 1.3.3.4). Catalysed by protoporphyrinogen/coproporphyrinogen III oxidase: hemG (G3M65_02720).
Step 10: Protoporphyrin => Heme. Protoporphyrin + Fe2+ <=> Heme + 2 H+ (R00310, EC 4.98.1.1). Catalysed by protoporphyrin/coproporphyrin ferrochelatase: hemH (G3M65_09110).

[Heme biosynthesis, bacteria, glutamyl-tRNA => coproporphyrin III => heme (module M00926, partly present)]
Step 1: L-Glutamyl-tRNA(Glu) => (S)-4-Amino-5-oxopentanoate. Reaction R04109.
Step 2: (S)-4-Amino-5-oxopentanoate => 5-Aminolevulinate. Reaction R02272.
Step 3: 5-Aminolevulinate => Porphobilinogen. Reaction R00036 (hemB), as in step 4 of module M00121.
Step 4: Porphobilinogen => Hydroxymethylbilane. Reaction R00084 (hemC), as in step 5 of module M00121.
Step 5: Hydroxymethylbilane => Uroporphyrinogen III. Reaction R03165.
Step 6: Uroporphyrinogen III => Coproporphyrinogen III. Reaction R03197 (hemE), as in step 7 of module M00121.
Step 7: Coproporphyrinogen III => Coproporphyrin III. Coproporphyrinogen III + 3 Oxygen <=> Coproporphyrin III + 3 Hydrogen peroxide (R04178, EC 1.3.3.15). Catalysed by protoporphyrinogen/coproporphyrinogen III oxidase: hemG.
Step 8: Coproporphyrin III => Fe-coproporphyrin III. Fe-coproporphyrin III + 2 H+ <=> Coproporphyrin III + Fe2+ (R11329, EC 4.99.1.9). Catalysed by protoporphyrin/coproporphyrin ferrochelatase: hemH.
Step 9: Fe-coproporphyrin III => Heme. Reaction R11522.

[C1-unit interconversion, prokaryotes (module M00140, partly present)]
Step 1: Tetrahydrofolate => 5,10-Methylenetetrahydrofolate. 5,10-Methylenetetrahydrofolate + Glycine + H2O <=> Tetrahydrofolate + L-Serine (R00945, EC 2.1.2.1). Catalysed by glycine hydroxymethyltransferase: G3M65_01120.
Step 2: 5,10-Methylenetetrahydrofolate <=> 5,10-Methenyltetrahydrofolate. 5,10-Methylenetetrahydrofolate + NADP+ <=> 5,10-Methenyltetrahydrofolate + NADPH (R01220, EC 1.5.1.5). Catalysed by methylenetetrahydrofolate dehydrogenase (NADP+) / methenyltetrahydrofolate cyclohydrolase: folD (G3M65_00765).
Step 3: 5,10-Methenyltetrahydrofolate <=> 10-Formyltetrahydrofolate. 5,10-Methenyltetrahydrofolate + H2O <=> 10-Formyltetrahydrofolate + H+ (R01655, EC 3.5.4.9). Catalysed by methylenetetrahydrofolate dehydrogenase (NADP+) / methenyltetrahydrofolate cyclohydrolase: folD.
Step 4: 10-Formyltetrahydrofolate => Tetrahydrofolate. Reaction R00943.

[NAD biosynthesis, aspartate => quinolinate => NAD (module M00115, partly present)]
Step 1: L-Aspartate => Iminoaspartate. Reaction R00481 or R07410 or R07407.
Step 2: Iminoaspartate => Quinolinate. Quinolinate + 2 H2O + Orthophosphate <=> Iminoaspartate + Glycerone phosphate (R04292, EC 2.5.1.72). Catalysed by quinolinate synthase: nadA (G3M65_10325).
Step 3: Quinolinate => Nicotinate D-ribonucleotide. Nicotinate D-ribonucleotide + Diphosphate + CO2 <=> Quinolinate + 5-Phospho-alpha-D-ribose 1-diphosphate (R03348, EC 2.4.2.19). Catalysed by nicotinate-nucleotide pyrophosphorylase (carboxylating): nadC (G3M65_09070).
Step 4: Nicotinate D-ribonucleotide => Deamino-NAD+. ATP + Nicotinate D-ribonucleotide <=> Diphosphate + Deamino-NAD+ (R03005, EC 2.7.7.18). Catalysed by nicotinate-nucleotide adenylyltransferase: nadD (G3M65_09240).
Step 5: Deamino-NAD+ => NAD+. Reaction R00189 or R00257.

[Thiamine biosynthesis, archaea, AIR (+ NAD+) => TMP/TPP (module M00896, partly present)]
Step 1: Glycine + NAD+ => ADP-5-ethyl-4-methylthiazole-2-carboxylate. Reaction R12026.
Step 2: ADP-5-ethyl-4-methylthiazole-2-carboxylate => 2-(2-Carboxy-4-methylthiazol-5-yl)ethyl phosphate. Reaction R10711.
Step 3: New starting compound: Aminoimidazole ribotide => 4-Amino-2-methyl-5-(phosphooxymethyl)pyrimidine. Aminoimidazole ribotide + S-Adenosyl-L-methionine <=> 4-Amino-2-methyl-5-(phosphooxymethyl)pyrimidine + 5'-Deoxyadenosine + L-Methionine + Formate + CO (R03472, EC 4.1.99.17). Catalysed by phosphomethylpyrimidine synthase: thiC (G3M65_09565).
Step 4: 4-Amino-2-methyl-5-(phosphooxymethyl)pyrimidine => 4-Amino-5-hydroxymethyl-2-methylpyrimidine diphosphate. Reaction R04509.
Step 5: 4-Amino-5-hydroxymethyl-2-methylpyrimidine diphosphate + 2-(2-Carboxy-4-methylthiazol-5-yl)ethyl phosphate => Thiamin monophosphate. 4-Amino-5-hydroxymethyl-2-methylpyrimidine diphosphate + 2-(2-Carboxy-4-methylthiazol-5-yl)ethyl phosphate <=> Thiamin monophosphate + Diphosphate + CO2 (R10712, EC 2.5.1.3). Catalysed by thiamine-phosphate pyrophosphorylase: thiE (G3M65_03220), thiE (G3M65_06530).
Step 6: Thiamin monophosphate => Thiamin diphosphate. ATP + Thiamin monophosphate <=> ADP + Thiamin diphosphate (R00617, EC 2.7.4.16). Catalysed by thiamine-monophosphate kinase: thiL (G3M65_01105).

[Lipoic acid biosynthesis, plants and bacteria, octanoyl-ACP => dihydrolipoyl-E2/H (module M00881, partly present)]
Step 1: Octanoyl-[acp] => [Lipoyl-carrier protein E2]-N6-octanoyl-L-lysine. Reaction R12427.
Step 2: [Lipoyl-carrier protein E2]-N6-octanoyl-L-lysine => Enzyme N6-(dihydrolipoyl)lysine. [Lipoyl-carrier protein E2]-N6-octanoyl-L-lysine + [Fe-S] cluster scaffold protein carrying a [4Fe-4S]2+ cluster + 2 S-Adenosyl-L-methionine + 2 Reduced [2Fe-2S] ferredoxin + 8 H+ <=> Enzyme N6-(dihydrolipoyl)lysine + [Fe-S] cluster scaffold protein + 2 Hydrogen sulfide + 4 Fe2+ + 2 L-Methionine + 2 5'-Deoxyadenosine + 2 Oxidized [2Fe-2S] ferredoxin (R12423, EC 2.8.1.8). Catalysed by lipoyl synthase: lipA (G3M65_02195), lipA (G3M65_09010).
Step 3: From the substrate of step 1: Octanoyl-[acp] => [Glycine cleavage system H]-N6-octanoyl-L-lysine. Reaction R12428.
Step 4: [Glycine cleavage system H]-N6-octanoyl-L-lysine => Dihydrolipoylprotein. [Glycine cleavage system H]-N6-octanoyl-L-lysine + [Fe-S] cluster scaffold protein carrying a [4Fe-4S]2+ cluster + 2 S-Adenosyl-L-methionine + 2 Reduced [2Fe-2S] ferredoxin + 8 H+ <=> Dihydrolipoylprotein + [Fe-S] cluster scaffold protein + 2 Hydrogen sulfide + 4 Fe2+ + 2 L-Methionine + 2 5'-Deoxyadenosine + 2 Oxidized [2Fe-2S] ferredoxin (R12424, EC 2.8.1.8). Catalysed by lipoyl synthase: lipA.

[Further reactions]
  Uroporphyrinogen III => Precorrin 2. 2 S-Adenosyl-L-methionine + Uroporphyrinogen III <=> 2 S-Adenosyl-L-homocysteine + Precorrin 2 (R03194, EC 2.1.1.107). Catalysed by uroporphyrin-III C-methyltransferase: cobA (G3M65_00575), cobA (G3M65_03345), cobA (G3M65_07830).
  Malonyl-[acp] methyl ester => 3-Ketoglutaryl-[acp] methyl ester. Malonyl-[acp] methyl ester + Malonyl-[acyl-carrier protein] <=> 3-Ketoglutaryl-[acp] methyl ester + CO2 + Acyl-carrier protein (R10115, EC 2.3.1.179). Catalysed by 3-oxoacyl-[acyl-carrier-protein] synthase II: fabF (G3M65_06660).
  3-Ketoglutaryl-[acp] methyl ester => 3-Hydroxyglutaryl-[acp] methyl ester. 3-Ketoglutaryl-[acp] methyl ester + NADPH + H+ <=> 3-Hydroxyglutaryl-[acp] methyl ester + NADP+ (R10116, EC 1.1.1.100). Catalysed by 3-oxoacyl-[acyl-carrier protein] reductase: fabG (G3M65_09920).
  Glutaryl-[acp] methyl ester => 3-Ketopimeloyl-[acp] methyl ester. Glutaryl-[acp] methyl ester + Malonyl-[acyl-carrier protein] <=> 3-Ketopimeloyl-[acp] methyl ester + CO2 + Acyl-carrier protein (R10119, EC 2.3.1.179). Catalysed by 3-oxoacyl-[acyl-carrier-protein] synthase II: fabF.
  3-Ketopimeloyl-[acp] methyl ester => 3-Hydroxypimeloyl-[acp] methyl ester. 3-Ketopimeloyl-[acp] methyl ester + NADPH + H+ <=> 3-Hydroxypimeloyl-[acp] methyl ester + NADP+ (R10120, EC 1.1.1.100). Catalysed by 3-oxoacyl-[acyl-carrier protein] reductase: fabG.
  2,5-Diamino-6-(5-phospho-D-ribosylamino)pyrimidin-4(3H)-one => 5-Amino-6-(5'-phosphoribosylamino)uracil. 2,5-Diamino-6-(5-phospho-D-ribosylamino)pyrimidin-4(3H)-one + H2O <=> 5-Amino-6-(5'-phosphoribosylamino)uracil + Ammonia (R03459, EC 3.5.4.26). Catalysed by diaminohydroxyphosphoribosylaminopyrimidine deaminase / 5-amino-6-(5-phosphoribosylamino)uracil reductase: ribD (G3M65_00930).
  5-Amino-6-(5'-phosphoribosylamino)uracil => 5-Amino-6-(5'-phospho-D-ribitylamino)uracil. 5-Amino-6-(5'-phospho-D-ribitylamino)uracil + NADP+ <=> 5-Amino-6-(5'-phosphoribosylamino)uracil + NADPH + H+ (R03458, EC 1.1.1.193). Catalysed by diaminohydroxyphosphoribosylaminopyrimidine deaminase / 5-amino-6-(5-phosphoribosylamino)uracil reductase: ribD.
  4-Hydroxybenzoate + all-trans-Polyprenyl diphosphate => 4-Hydroxy-3-polyprenylbenzoate. all-trans-Polyprenyl diphosphate + 4-Hydroxybenzoate <=> 4-Hydroxy-3-polyprenylbenzoate + Diphosphate (R05000, EC 2.5.1.39). Catalysed by 4-hydroxybenzoate polyprenyltransferase: ubiA (G3M65_06645).
  Glycine => Iminoglycine. Glycine + Oxygen <=> Iminoglycine + Hydrogen peroxide (R07463, EC 1.4.3.19). Catalysed by glycine oxidase: thiO (G3M65_09360).
  6-(Hydroxymethyl)-7,8-dihydropterin => Dihydropteroate. 6-(Hydroxymethyl)-7,8-dihydropterin + 4-Aminobenzoate <=> Dihydropteroate + H2O (R03066, EC 2.5.1.15). Catalysed by dihydropteroate synthase: folP (G3M65_06385).
  6-Hydroxymethyl-7,8-dihydropterin diphosphate => Dihydropteroate. 6-Hydroxymethyl-7,8-dihydropterin diphosphate + 4-Aminobenzoate <=> Diphosphate + Dihydropteroate (R03067, EC 2.5.1.15). Catalysed by dihydropteroate synthase: folP.
  D-Glucose 1-phosphate => UDP-glucose. UTP + D-Glucose 1-phosphate <=> Diphosphate + UDP-glucose (R00289, EC 2.7.7.9). Catalysed by UTP--glucose-1-phosphate uridylyltransferase: galU (G3M65_06225).
  O-Phospho-4-hydroxy-L-threonine => 2-Amino-3-oxo-4-phosphonooxybutyrate. O-Phospho-4-hydroxy-L-threonine + NAD+ <=> 2-Amino-3-oxo-4-phosphonooxybutyrate + NADH + H+ (R05681, EC 1.1.1.262). Catalysed by 4-hydroxythreonine-4-phosphate dehydrogenase: pdxA (G3M65_08540).
  2-Amino-3-oxo-4-phosphonooxybutyrate => 3-Amino-2-oxopropyl phosphate. 2-Amino-3-oxo-4-phosphonooxybutyrate <=> 3-Amino-2-oxopropyl phosphate + CO2 (R07406, EC 1.1.1.262). Catalysed by 4-hydroxythreonine-4-phosphate dehydrogenase: pdxA.
  3-Amino-2-oxopropyl phosphate => Pyridoxine phosphate. 3-Amino-2-oxopropyl phosphate + 1-Deoxy-D-xylulose 5-phosphate <=> Pyridoxine phosphate + Orthophosphate + 2 H2O (R05838, EC 2.6.99.2). Catalysed by pyridoxine 5-phosphate synthase: pdxJ (G3M65_08755).
  3-Methyl-2-oxobutanoic acid => 2-Dehydropantoate. 5,10-Methylenetetrahydrofolate + 3-Methyl-2-oxobutanoic acid + H2O <=> Tetrahydrofolate + 2-Dehydropantoate (R01226, EC 2.1.2.11). Catalysed by 3-methyl-2-oxobutanoate hydroxymethyltransferase: panB (G3M65_08855).
  Pantetheine 4'-phosphate => Dephospho-CoA. ATP + Pantetheine 4'-phosphate <=> Diphosphate + Dephospho-CoA (R03035, EC 2.7.7.3). Catalysed by pantetheine-phosphate adenylyltransferase: coaD (G3M65_00640).
  L-Glutamine => Carbamoyl phosphate. 2 ATP + L-Glutamine + HCO3- + H2O <=> 2 ADP + Orthophosphate + L-Glutamate + Carbamoyl phosphate (R00575, EC 6.3.5.5). Catalysed by carbamoyl-phosphate synthase large subunit: carB (G3M65_07275), carB (G3M65_09270); carbamoyl-phosphate synthase small subunit: carA (G3M65_03105).
  Orotate + 5-Phospho-alpha-D-ribose 1-diphosphate => Orotidine 5'-phosphate. Orotidine 5'-phosphate + Diphosphate <=> Orotate + 5-Phospho-alpha-D-ribose 1-diphosphate (R01870, EC 2.4.2.10). Catalysed by orotate phosphoribosyltransferase: pyrE (G3M65_06715).
  Orotidine 5'-phosphate => UMP. Orotidine 5'-phosphate <=> UMP + CO2 (R00965, EC 4.1.1.23). Catalysed by orotidine-5'-phosphate decarboxylase: pyrF (G3M65_02035).
  3-[(1-Carboxyvinyl)oxy]benzoate => 6-Amino-6-deoxyfutalosine. S-Adenosyl-L-methionine + 3-[(1-Carboxyvinyl)oxy]benzoate + H2O <=> 6-Amino-6-deoxyfutalosine + L-Methionine + HCO3- (R10667, EC 2.5.1.120). Catalysed by aminodeoxyfutalosine synthase: mqnE (G3M65_00205).
  Dehypoxanthine futalosine => Cyclic dehypoxanthine futalosine. Dehypoxanthine futalosine + S-Adenosyl-L-methionine <=> Cyclic dehypoxanthine futalosine + 5'-Deoxyadenosine + L-Methionine (R08588, EC 1.21.98.1). Catalysed by cyclic dehypoxanthinyl futalosine synthase: mqnC (G3M65_06265).
  L-Valine <=> 3-Methyl-2-oxobutanoic acid. L-Valine + 2-Oxoglutarate <=> 3-Methyl-2-oxobutanoic acid + L-Glutamate (R01214, EC 2.6.1.42). Catalysed by branched-chain amino acid aminotransferase: ilvE (G3M65_02770).
  GTP => (8S)-3',8-Cyclo-7,8-dihydroguanosine 5'-triphosphate. GTP + S-Adenosyl-L-methionine + Reduced acceptor <=> (8S)-3',8-Cyclo-7,8-dihydroguanosine 5'-triphosphate + 5'-Deoxyadenosine + L-Methionine + Acceptor (R09394, EC 4.1.99.22). Catalysed by GTP 3',8-cyclase: moaA (G3M65_09200).
  (8S)-3',8-Cyclo-7,8-dihydroguanosine 5'-triphosphate => Precursor Z. (8S)-3',8-Cyclo-7,8-dihydroguanosine 5'-triphosphate + H2O <=> Precursor Z + Diphosphate (R11372, EC 4.6.1.17). Catalysed by cyclic pyranopterin monophosphate synthase: moaC (G3M65_08960).
  Molybdopterin => Adenylated molybdopterin. ATP + Molybdopterin <=> Diphosphate + Adenylated molybdopterin (R09726, EC 2.7.7.75). Catalysed by molybdopterin adenylyltransferase: mog (G3M65_01260).
  8-Amino-7-(carboxyamino)nonanoate => Dethiobiotin. 8-Amino-7-(carboxyamino)nonanoate + ATP <=> Dethiobiotin + ADP + Orthophosphate (R12934, EC 6.3.3.3). Catalysed by dethiobiotin synthetase: bioD.
  ADP => ATP. ATP + NDP <=> ADP + Nucleoside triphosphate (R00331, EC 2.7.4.6). Catalysed by nucleoside-diphosphate kinase: ndk (G3M65_09115).
  UDP <=> UTP. ATP + UDP <=> ADP + UTP (R00156, EC 2.7.4.6). Catalysed by nucleoside-diphosphate kinase: ndk.
  CTP <=> CDP. ATP + CDP <=> ADP + CTP (R00570, EC 2.7.4.6). Catalysed by nucleoside-diphosphate kinase: ndk.
  Heme => Heme O. Heme + H2O + trans,trans-Farnesyl diphosphate <=> Heme O + Diphosphate (R07411, EC 2.5.1.141). Catalysed by heme o synthase: cyoE (G3M65_06235).
  GTP => 7,8-Dihydroneopterin 3'-triphosphate. GTP + H2O <=> 7,8-Dihydroneopterin 3'-triphosphate + Formate (R00424, EC 3.5.4.16). Catalysed by GTP cyclohydrolase IA: folE (G3M65_06360).
  4-Methyl-5-(2-phosphooxyethyl)thiazole + 4-Amino-5-hydroxymethyl-2-methylpyrimidine diphosphate => Thiamin monophosphate. 4-Amino-5-hydroxymethyl-2-methylpyrimidine diphosphate + 4-Methyl-5-(2-phosphooxyethyl)thiazole <=> Diphosphate + Thiamin monophosphate (R03223, EC 2.5.1.3). Catalysed by thiamine-phosphate pyrophosphorylase: thiE.
  Octanoic acid => [Lipoyl-carrier protein E2]-N6-octanoyl-L-lysine. ATP + Octanoic acid + Lipoyl-carrier protein E2 <=> [Lipoyl-carrier protein E2]-N6-octanoyl-L-lysine + AMP + Diphosphate (R12429, EC 6.3.1.20). Catalysed by lipoate---protein ligase: G3M65_08040.

[Other genes on the map]
  folK (G3M65_09915): 2-amino-4-hydroxy-6-hydroxymethyldihydropteridine diphosphokinase [K00950; EC 2.7.6.3]

[Modules complete in this genome]
  Adenine ribonucleotide biosynthesis, IMP => ADP,ATP (M00049)
  Coenzyme A biosynthesis, pantothenate => CoA (M00120)
  Biotin biosynthesis, pimeloyl-ACP/CoA => biotin (M00123)
  Pimeloyl-ACP biosynthesis, BioC-BioH pathway, malonyl-ACP => pimeloyl-ACP (M00572)
  Biotin biosynthesis, BioW pathway, pimelate => pimeloyl-CoA => biotin (M00577)
